One subsystem of Leuconostoc_mesenteroides_subsp_cremoris_ATCC_19254 (opencobra/cobratoolbox), a genome-scale metabolic model of Leuconostoc mesenteroides: 53 reactions and 30 genes.

reaction | equation | compartment | EC | gene rule | PMID
adenine deaminase | H+ + H2O + Adenine -> Hypoxanthine + Ammonium | cytosol | 3.5.4.2 | 586220.3.peg.1015 | -
adenylate kinase | ATP + AMP <-> 2 ADP | cytosol | 2.7.4.3 | 586220.3.peg.1526 | -
adentylate kinase (GTP) | AMP + GTP <-> ADP + GDP | cytosol | 2.7.4.10, 2.7.4.4 | 586220.3.peg.1526 | -
ADPribose diphosphatase | H2O + ADPribose -> 2 H+ + AMP + alpha-D-Ribose 5-phosphate | cytosol | 3.6.1.13 | 586220.3.peg.993 | -
adenylosuccinate synthase | GTP + L-aspartate(1-) + IMP -> 2 H+ + phosphate + GDP + N6-(1,2-Dicarboxyethyl)-AMP | cytosol | 6.3.4.4 | 586220.3.peg.280 | -
3',5'-bisphosphate nucleotidase | H2O + adenosine 3',5'-bismonophosphate(4-) -> phosphate + AMP | cytosol | 3.1.3.7, 3.1.3.97 | - | -
cytidylate kinase (CMP) | ATP + CMP <-> ADP + CDP | cytosol | 2.7.4.14, 2.7.4.25 | 586220.3.peg.46 | -
adenylate kinase (CTP) | AMP + CTP <-> ADP + CDP | cytosol | - | 586220.3.peg.1526 | -
nucleoside-diphosphate kinase (ATP:CDP) | ATP + CDP <-> ADP + CTP | cytosol | 2.7.4.6 | 586220.3.peg.412 | -
ribonucleoside-triphosphate reductase (CTP) | CTP + Reduced thioredoxin -> H2O + dCTP + Oxidized thioredoxin | cytosol | 1.17.4.2 | 586220.3.peg.360 | -
adenylate kinase (dCTP) | AMP + dCTP <-> ADP + dCDP | cytosol | - | 586220.3.peg.1526 | -
cytidylate kinase (dCMP) | ATP + dCMP <-> ADP + dCDP | cytosol | 2.7.4.13, 2.7.4.14, 2.7.4.25 | 586220.3.peg.46 | -
nucleoside-diphosphate kinase (ATP:dCDP) | ATP + dCDP <-> ADP + dCTP | cytosol | 2.7.4.6 | 586220.3.peg.412 | -
ribonucleoside-diphosphate reductase (CDP) | CDP + Reduced thioredoxin -> H2O + dCDP + Oxidized thioredoxin | cytosol | 1.17.4.1 | 586220.3.peg.1481 and 586220.3.peg.1482 and 586220.3.peg.1483 | -
deoxyadenosine kinase | ATP + 2-deoxyadenosine -> H+ + ADP + dAMP(2-) | cytosol | 2.7.1.145, 2.7.1.74, 2.7.1.76 | 586220.3.peg.1443 or 586220.3.peg.585 | -
ATP:AMP phosphotransferase Purine metabolism EC:2.7.4.11 | ATP + dAMP(2-) <-> ADP + dADP | cytosol | - | 586220.3.peg.1526 | -
adenylate kinase (dATP) | AMP + dATP <-> ADP + dADP | cytosol | - | 586220.3.peg.1526 | -
guanylate kinase (GMPdATP) | dATP + GMP <-> GDP + dADP | cytosol | 2.7.4.8 | 586220.3.peg.1190 and 586220.3.peg.1307 | -
Nucleoside-diphosphate kinase (ATP:dADP) | ATP + dADP <-> ADP + dATP | cytosol | 2.7.4.6 | 586220.3.peg.412 | -
deoxyuridine kinase (ATP:Deoxyuridine) | ATP + Deoxyuridine -> H+ + ADP + dUMP | cytosol | 2.7.1.145, 2.7.1.21 | 586220.3.peg.1370 | -
thymidylate synthase | dUMP + 5,10-Methylenetetrahydrofolate -> 7,8-Dihydrofolate + dTMP | cytosol | 2.1.1.45 | 586220.3.peg.275 or 586220.3.peg.757 | -
dTMP kinase | ATP + dTMP -> ADP + dTDP | cytosol | 2.7.4.12, 2.7.4.13, 2.7.4.9 | 586220.3.peg.1457 | -
adenylate kinase (dTTP) | AMP + dTTP <-> ADP + dTDP | cytosol | - | 586220.3.peg.1526 | -
nucleoside-diphosphate kinase (ATP:dTDP) | ATP + dTDP <-> ADP + dTTP | cytosol | 2.7.4.6 | 586220.3.peg.412 | -
ATP:dUMP phosphotransferase | ATP + dUMP <-> ADP + dUDP | cytosol | - | 586220.3.peg.543 | -
adenylate kinase (dUTP) | AMP + dUTP <-> ADP + dUDP | cytosol | - | 586220.3.peg.1526 | -
Nucleoside-diphosphate kinase (ATP:dUDP) | ATP + dUDP <-> ADP + dUTP | cytosol | 2.7.4.6 | 586220.3.peg.412 | -
Guanosine ribohydrolase | H2O + Guanosine -> D-ribose + Guanine | cytosol | 3.2.2.1, 3.2.2.8 | 586220.3.peg.1440 or 586220.3.peg.860 or (586220.3.peg.895 and 586220.3.peg.896 and 586220.3.peg.897) | -
IMP dehydrogenase | H2O + NAD+ + IMP -> H+ + NADH + Xanthosine 5'-phosphate | cytosol | 1.1.1.205 | 586220.3.peg.1050 or 586220.3.peg.1051 | -
GMP synthase | H2O + ATP + L-glutamine + Xanthosine 5'-phosphate -> 2 H+ + AMP + Diphosphate + L-glutamate(1-) + GMP | cytosol | 6.3.5.2 | 586220.3.peg.1049 | -
guanylate kinase (GMP:ATP) | ATP + GMP <-> ADP + GDP | cytosol | 2.7.4.8 | 586220.3.peg.1190 and 586220.3.peg.1307 | -
Inosine hydrolase | H2O + Inosine -> Hypoxanthine + D-ribose | cytosol | 3.2.2.1, 3.2.2.2, 3.2.2.8 | 586220.3.peg.1440 or 586220.3.peg.860 or (586220.3.peg.895 and 586220.3.peg.896 and 586220.3.peg.897) | -
nucleoside-diphosphate kinase (ATP:GDP) | ATP + GDP <-> ADP + GTP | cytosol | 2.7.4.6 | 586220.3.peg.412 | -
nucleoside-diphosphate kinase (ATP:UDP) | ATP + UDP <-> ADP + UTP | cytosol | 2.7.4.6 | 586220.3.peg.412 | -
CTP synthase (NH3) | ATP + Ammonium + UTP -> 2 H+ + phosphate + ADP + CTP | cytosol | 6.3.4.2 | 586220.3.peg.686 | -
ribonucleoside-triphosphate reductase (UTP) | Reduced thioredoxin + UTP -> H2O + dUTP + Oxidized thioredoxin | cytosol | 1.17.4.2 | 586220.3.peg.360 | -
Uridine triphosphate:AMP phosphotransferase | AMP + UTP <-> ADP + UDP | cytosol | - | 586220.3.peg.1526 | -
ribonucleoside-diphosphate reductase (ADP) | ADP + Reduced thioredoxin -> H2O + dADP + Oxidized thioredoxin | cytosol | 1.17.4.1 | 586220.3.peg.1481 and 586220.3.peg.1482 and 586220.3.peg.1483 | -
ribonucleoside-diphosphate reductase (GDP) | GDP + Reduced thioredoxin -> H2O + dGDP + Oxidized thioredoxin | cytosol | 1.17.4.1 | 586220.3.peg.1481 and 586220.3.peg.1482 and 586220.3.peg.1483 | -
adenylate kinase (dGTP) | AMP + dGTP <-> ADP + dGDP | cytosol | - | 586220.3.peg.1526 | -
deoxyguanylate kinase (dGMP:ATP) | ATP + dGMP <-> ADP + dGDP | cytosol | 2.7.4.12, 2.7.4.13, 2.7.4.8 | 586220.3.peg.1190 and 586220.3.peg.1307 | -
Nucleoside-diphosphate kinase (ATP:dGDP) | ATP + dGDP <-> ADP + dGTP | cytosol | 2.7.4.6 | 586220.3.peg.412 | -
Nucleoside triphosphate tripolyhydrolase | H2O + dGTP -> triphosphate(5-) + Deoxyguanosine | cytosol | 3.1.5.1 | 586220.3.peg.692 | -
ATP:deoxyguanosine 5-phosphotransferase Purine metabolism EC:2.7.1.113 | ATP + Deoxyguanosine -> H+ + ADP + dGMP | cytosol | - | 586220.3.peg.1443 or 586220.3.peg.585 | -
adenylate kinase (Inorganic triphosphate) | AMP + triphosphate(5-) <-> Diphosphate + ADP | cytosol | 2.7.4.3 | 586220.3.peg.1526 | -
ribonucleoside-diphosphate reductase (UDP) | Reduced thioredoxin + UDP -> H2O + dUDP + Oxidized thioredoxin | cytosol | 1.17.4.1 | 586220.3.peg.1481 and 586220.3.peg.1482 and 586220.3.peg.1483 | -
ribonucleoside-triphosphate reductase (ATP) | ATP + Reduced thioredoxin -> H2O + dATP + Oxidized thioredoxin | cytosol | 1.17.4.2 | 586220.3.peg.360 | -
ribonucleoside-triphosphate reductase (GTP) | GTP + Reduced thioredoxin -> H2O + dGTP + Oxidized thioredoxin | cytosol | 1.17.4.2 | 586220.3.peg.360 | -
thymidine kinase (ATP:thymidine) | ATP + Thymidine -> H+ + ADP + dTMP | cytosol | 2.7.1.145, 2.7.1.21 | 586220.3.peg.1370 | -
UMP kinase | ATP + UMP <-> ADP + UDP | cytosol | 2.7.4.14, 2.7.4.22, 2.7.4.4 | 586220.3.peg. | -
Xanthosine hydrolase | H2O + xanthosine -> D-ribose + Xanthine | cytosol | 3.2.2.1 | 586220.3.peg.1440 or 586220.3.peg.860 or (586220.3.peg.895 and 586220.3.peg.896 and 586220.3.peg.897) | -
ITPcytidine 5-phosphotransferase | Cytidine + ITP(3-) -> H+ + CMP + IDP(3-) | cytosol | - | 586220.3.peg.46 | -
nucleoside-diphosphate kinase (ATP:IDP) | ATP + IDP(3-) <-> ADP + ITP(3-) | cytosol | 2.7.4.6 | 586220.3.peg.412 | -

Subsystem: Nucleotide interconversion